De Novo Triacylglycerol Biosynthesis TG(22:0/15:0/i-20:0) (SMP0036098, PW037000)

Organism: Homo sapiens
Category: Metabolic

Summary
A triglyceride (TG, triacylglycerol, TAG, or triacylglyceride) is an ester derived from glycerol and three fatty acids. Triglycerides are the main constituents of body fat in humans and other animals, as well as vegetable fat. They are also present in the blood to enable the bidirectional transference of adipose fat and blood glucose from the liver, and are a major component of human skin oils. (Wikipedia) De novo biosynthesis of triglycerides is also known as the phosphatidic acid pathway, and it is mainly associated with the liver and adipose tissue. All membrane-localized enzymes are coloured dark green in the image. First, dihydroxyacetone phosphate (or glycerone phosphate) from glycolysis is used by the cytosolic enzyme glycerol-3-phosphate dehydrogenase [NAD(+)] to synthesize sn-glycerol 3-phosphate. Second, the mitochondrial outer membrane enzyme glycerol-3-phosphate acyltransferase esterifies an acyl-group to the sn-1 position of sn-glycerol 3-phosphate to form 1-acyl-sn-glycerol 3-phosphate (lysophosphatidic acid or LPA). The next three steps are localized to the endoplasmic reticulum membrane. The enzyme 1-acyl-sn-glycerol-3-phosphate acyltransferase converts LPA into phosphatidic acid (1,2-diacyl-sn-glycerol 3-phosphate) by esterifying an acyl-group to the sn-2 position of the glycerol backbone. Next, magnesium-dependent phosphatidate phosphatase catalyzes the conversion of phosphatidic acid into diacylglycerol. Last, the enzyme diacylglycerol O-acyltransferase synthesizes triacylglycerol from diacylglycerol and a fatty acyl-CoA.

Steps
1. NADH + Dihydroxyacetone phosphate + Hydrogen Ion => NAD + Glycerol 3-phosphate; catalyst: Glycerol-3-phosphate dehydrogenase [NAD(+)], cytoplasmic (GPD1)
2. Docosanoyl-CoA + Glycerol 3-phosphate => Coenzyme A + LPA(22:0/0:0); catalyst: Glycerol-3-phosphate acyltransferase 1, mitochondrial (GPAM)
3. Pentadecanoyl-CoA + LPA(22:0/0:0) => Coenzyme A + PA(22:0/15:0); catalyst: 1-acyl-sn-glycerol-3-phosphate acyltransferase alpha (AGPAT1)
4. Water + PA(22:0/15:0) => DG(22:0/15:0/0:0) + Phosphate; catalyst: Phosphatidate phosphatase LPIN1 (LPIN1)
5. DG(22:0/15:0/0:0) + Isoeicosanoyl-CoA => Coenzyme A + TG(22:0/15:0/i-20:0); catalyst: Diacylglycerol O-acyltransferase 1 (DGAT1)

Linked pathways
Glycolysis via Dihydroxyacetone phosphate

Proteins
Glycerol-3-phosphate acyltransferase 1, mitochondrial (GPAM, Q9HCL2); Glycerol-3-phosphate dehydrogenase [NAD(+)], cytoplasmic (GPD1, P21695); 1-acyl-sn-glycerol-3-phosphate acyltransferase alpha (AGPAT1, Q99943); Diacylglycerol O-acyltransferase 1 (DGAT1, O75907); Phosphatidate phosphatase LPIN1 (LPIN1, Q14693)

Metabolites
Coenzyme A; DG(22:0/15:0/0:0); Dihydroxyacetone phosphate; Docosanoyl-CoA; Glycerol 3-phosphate; Hydrogen Ion; Isoeicosanoyl-CoA; LPA(22:0/0:0); NAD; NADH; PA(22:0/15:0); Pentadecanoyl-CoA; Phosphate; TG(22:0/15:0/i-20:0); Water

References
PMID 18238778, PMID 21873652, PMID 16214399, PMID 8944226, PMID 24549054, PMID 7772607, PMID 14702039, PMID 17974005